Mevalonate Branch of Isoprenoid Biosynthesis in Listeria monocytogenes EGD
Subsystem of Listeria monocytogenes EGD-e SEED model (ModelSEED/ProjectNotebooks), a genome-scale metabolic model of Listeria monocytogenes EGD. It holds 15 reactions and 13 genes.

reaction | equation | compartment | EC | gene rule | PMID
rxn01454: (S)-3-Hydroxy-3-methylglutaryl-CoA acetoacetyl-CoA-lyase | H2O + Acetyl-CoA + Acetoacetyl-CoA => CoA + H+ + HMG-CoA | cytosol | 2.3.3.10 | peg.1407 | -
rxn01501: (R)-Mevalonate:NADP+ oxidoreductase (CoA acylating) | 2 NADPH + 2 H+ + HMG-CoA => 2 NADP + CoA + Mevalonic acid | cytosol | 1.1.1.34 | peg.819 | -
rxn01607: ATP:(R)-mevalonate 5-phosphotransferase | ATP + Mevalonic acid <=> ADP + 5-phosphomevalonate | cytosol | 2.7.1.36 | peg.10 | -
rxn02322: ATP:(R)-5-phosphomevalonate phosphotransferase | ATP + 5-phosphomevalonate <=> ADP + 5-diphosphomevalonate | cytosol | 2.7.4.2 | peg.2894 | -
rxn00829: ATP:(R)-5-diphosphomevalonate carboxy-lyase (dehydrating) | ATP + 5-diphosphomevalonate => ADP + Phosphate + CO2 + Isopentenyldiphosphate | cytosol | 4.1.1.33 | peg.11 | -
rxn00830: Isopentenyl-diphosphate delta3-delta2-isomerase | Isopentenyldiphosphate <=> DMAPP | cytosol | 5.3.3.2 | peg.1375 | -
rxn04308: di-trans,poly-cis-Decaprenyl-diphosphate:isopentenyl-diphosphate | 7 Isopentenyldiphosphate + trans,trans,cis-Geranylgeranyl diphosphate => 7 PPi + Bactoprenyl diphosphate | cytosol | 2.5.1.31 | peg.1307 | -
rxn03843: Farnesyl diphosphate:Isopentenyl diphosphate farnesyl transferase | Isopentenyldiphosphate + Farnesyldiphosphate => PPi + trans,trans,cis-Geranylgeranyl diphosphate | cytosol | 2.5.1.- | peg.1307 | -
rxn03909: 1-Deoxy-D-xylulose-5-phosphate pyruvate-lyase (carboxylating) | Pyruvate + H+ + Glyceraldehyde3-phosphate => CO2 + 1-deoxy-D-xylulose5-phosphate | cytosol | 2.2.1.7 | peg.1357 | -
rxn03958: 1-Deoxy-D-xylulose-5-phosphate isomeroreductase | NADP + 2-C-methyl-D-erythritol4-phosphate <=> NADPH + H+ + 1-deoxy-D-xylulose5-phosphate | cytosol | 1.1.1.267 | peg.1309 | -
rxn04113: isopentenyl-diphosphate:NAD(P)+ oxidoreductase | NADPH + H+ + 1-Hydroxy-2-methyl-2-butenyl 4-diphosphate => H2O + NADP + Isopentenyldiphosphate | cytosol | 1.17.1.2 | peg.1443 | -
rxn04996: dimethyallyl diphosphate:NADP+ oxidoreductase | NADPH + H+ + 1-Hydroxy-2-methyl-2-butenyl 4-diphosphate => H2O + NADP + DMAPP | cytosol | 1.17.1.2 | peg.1443 | -
rxn03907: CTP: 2-C-Methyl-D-erythritol 4-phosphate cytidylyltransferase | CTP + 2-C-methyl-D-erythritol4-phosphate <=> PPi + 4--cytidine5-diphospho-2-C-methyl-D-erythritol | cytosol | 2.7.7.60 | peg.233 | -
rxn03908: ATP: 4-(Cytidine 5'-diphospho)-2-C-methyl-D-erythritol | ATP + 4--cytidine5-diphospho-2-C-methyl-D-erythritol <=> ADP + 2-phospho-4--cytidine5-diphospho-2-C-methyl-D-erythritol | cytosol | 2.7.1.148 | peg.188 | -
rxn03910: 2-Phospho-4-(cytidine 5'-diphospho)-2-C-methyl-D-erythritol | 2-phospho-4--cytidine5-diphospho-2-C-methyl-D-erythritol <=> CMP + 2-C-methyl-D-erythritol2-4-cyclodiphosphate | cytosol | 4.6.1.12 | peg.234 | -